ecoli (jotech/gapseq): CDP-6-deoxy-D-gulose biosynthesis
Organism: an organism or community that the file does not name
5 reactions and 3 genes.

1. alpha-D-Glucose 1-phosphate 1,6-phosphomutase, EC 5.4.2.2
   Glucose-1-phosphate ⇌ D-glucose-6-phosphate  (cytosol)
   Genes: NP_415214.1 or NP_416552.1
   KEGG R08639; MetaNetX MNXR102548

2. D-Ribose 1,5-phosphomutase, EC 5.4.2.2
   Ribose 1-phosphate ⇌ ribose-5-phosphate  (cytosol)
   Genes: NP_415214.1 or NP_416552.1 or NP_418800.1
   MetaNetX MNXR106810

3. alpha-D-Hexose 1-phosphate 1,6-phosphomutase, EC 5.4.2.2
   alpha-D-Hexose 1-phosphate ⇌ alpha-D-Hexose 6-phosphate  (cytosol)
   Genes: NP_415214.1 or NP_416552.1
   KEGG R03319; MetaNetX MNXR108091

4. alpha-D-glucose 1,6-phosphomutase, EC 5.4.2.2
   Glucose-1-phosphate ⇌ beta-D-Glucose 6-phosphate  (cytosol)
   Genes: NP_415214.1 or NP_416552.1

5. D-Ribose 1,5-phosphomutase, EC 5.4.2.2
   Ribose 1-phosphate ⇌ alpha-D-Ribose 5-phosphate  (cytosol)
   Genes: NP_415214.1 or NP_416552.1 or NP_418800.1

Genes: NP_415214.1, NP_416552.1, NP_418800.1